One subsystem of 256466.0 (lanl/friendlyNets), a genome-scale metabolic model of Pseudomonas japonica: 14 reactions and 15 genes.
The model file names no subsystems; reactions are grouped by the subsystem or pathway that their identifiers have in BiGG, VMH, KEGG or MetaCyc, so a group may be only a fragment of its pathway.

- L-Glutamine + Chorismate <-> L-Glutamate + ADC in the cytosol. chorismate:L-glutamine aminotransferase (EC 2.6.1.85), encoded by SNS82875.1 or SNR94064.1 or SNS76886.1.
- ATP + L-Glutamate + Dihydropteroate -> ADP + Phosphate + H+ + Dihydrofolate in the cytosol. 7,8-dihydropteroate:L-glutamate ligase (ADP-forming) (EC 6.3.2.12, 6.3.2.17), encoded by SNS67576.1 and SNS67576.1.
- ATP + L-Glutamate + Tetrahydrofolate -> THF-L-glutamate + ADP + Phosphate + H+ in the cytosol. Tetrahydrofolate:L-glutamate gamma-ligase (ADP-forming) (EC 6.3.2.17), encoded by SNS67576.1.
- ADC -> Pyruvate + H+ + ABEE in the cytosol. 4-amino-4-deoxychorismate pyruvate-lyase (EC 4.1.3.38), encoded by SNS66858.1 or SNR94064.1.
- ABEE + 2-Amino-4-hydroxy-6-hydroxymethyl-7-8-dihydropteridinediphosphate -> PPi + H+ + Dihydropteroate in the cytosol. 2-amino-4-hydroxy-6-hydroxymethyl-7,8-dihydropteridine-diphosphate:4-aminobenzoate 2-amino-4-hydroxydihydropteridine-6-methenyltransferase (EC 2.5.1.15), encoded by SNT05910.1 or SNS76224.1 or SNS38070.1 or SNS38537.1.
- ABEE + 6-hydroxymethyl dihydropterin <-> H2O + Dihydropteroate in the cytosol. 2-amino-4-hydroxy-6-hydroxymethyl-7,8-dihydropteridine:4-aminobenzoate 2-amino-4-hydroxydihydropteridine-6-methenyltransferase (EC 2.5.1.15), encoded by SNT05910.1 or SNS76224.1 or SNS38070.1 or SNS38537.1.
- H2O + GTP -> Formamidopyrimidine nucleoside triphosphate in the cytosol. GTP 8,9-hydrolase (EC 3.5.4.16), encoded by SNS05645.1 or SNS78741.1.
- Formamidopyrimidine nucleoside triphosphate + H2O <-> 2,5-Diaminopyrimidine nucleoside triphosphate + Formate + H+ in the cytosol. formamidopyrimidine nucleoside triphosphate amidohydrolase (EC 3.5.4.16), encoded by SNS05645.1 or SNS78741.1.
- 2,5-Diaminopyrimidine nucleoside triphosphate <-> 2,5-Diamino-6-(5'-triphosphoryl-3',4'-trihydroxy-2'-oxopentyl)- amino-4-oxopyrimidine in the cytosol. 2,5-Diaminopyrimidine nucleoside triphosphate mutase (EC 3.5.4.16), encoded by SNS05645.1 or SNS78741.1.
- 2,5-Diamino-6-(5'-triphosphoryl-3',4'-trihydroxy-2'-oxopentyl)- amino-4-oxopyrimidine -> 7,8-Dihydroneopterin 3'-triphosphate + H2O in the cytosol. 2-Amino-4-hydroxy-6-(erythro-1,2,3-trihydroxypropyl) dihydropteridine triphosphate hydrolase (EC 3.5.4.16), encoded by SNS05645.1 or SNR89289.1 or SNS78741.1.
- 3 H2O + 7,8-Dihydroneopterin 3'-triphosphate -> 3 Phosphate + 3 H+ + Dihydroneopterin in the cytosol. 2-Amino-4-hydroxy-6-(erythro-1,2,3-trihydroxypropyl) dihydropteridine triphosphate phosphohydrolase (alkaline optimum) (EC 3.1.3.1), encoded by SNS56933.1.
- Dihydroneopterin <-> Glycolaldehyde + 6-hydroxymethyl dihydropterin in the cytosol. 2-amino-4-hydroxy-6-(D-erythro-1,2,3-trihydroxypropyl)-7,8-dihydropteridine glycolaldehyde-lyase (EC 4.1.2.25), encoded by SNS76197.1.
- ATP + 6-hydroxymethyl dihydropterin -> AMP + H+ + 2-Amino-4-hydroxy-6-hydroxymethyl-7-8-dihydropteridinediphosphate in the cytosol. ATP:2-amino-4-hydroxy-6-hydroxymethyl-7,8-dihydropteridine 6'-pyrophosphotransferase (EC 2.7.6.3), encoded by SNT05910.1 or SNS76224.1 or SNS38070.1.
- Base Q + 2 NADP <-> 7-Cyano-7-deazaguanine + 2 NADPH + 3 H+ in the cytosol. 7-aminomethyl-7-carbaguanine:NADP+ oxidoreductase (EC 1.7.1.13), encoded by SNS89437.1.

Subsystem: Folate biosynthesis